One subsystem of GEM_coregenes_L_reuteri_in_MRS (Wannesvb/2025_GEMS_syncom_vagina), a genome-scale metabolic model of an organism or community that the file does not name: 5 reactions and 4 genes.
The model file names no subsystems; reactions are grouped by the subsystem or pathway that their identifiers have in BiGG, VMH, KEGG or MetaCyc, so a group may be only a fragment of its pathway.

- DCMP + H2O + H+ → DUMP + Ammonium in the cytosol. DCMP deaminase (EC 3.5.4.12), encoded by GCF_003061685_1_ASM306168v1_protein_faa_WP_003666825_1.
- Cytosine + Alpha-D-Ribose 1-phosphate ⇌ Cytidine + Phosphate in the cytosol. Pyrimidine-nucleoside phosphorylase (cytosine) (EC 2.4.2.2), encoded by GCF_000160715_1_ASM16071v1_protein_faa_WP_003669681_1.
- Cytidine + ITP → CMP + H+ + IDP in the cytosol. ITP:cytidine 5'-phosphotransferase (EC 2.7.1.48), encoded by GCF_000410995_1_ASM41099v1_protein_faa_WP_003668449_1.
- H+ + IDP + Phosphoenolpyruvate → ITP + Pyruvate in the cytosol. Pyruvate kinase(5) (EC 2.7.1.40), encoded by GCA_002128515_1_ASM212851v1_protein_faa_OTA48578_1.
- ITP + Uridine → H+ + IDP + UMP in the cytosol. Uridine kinase (ITP:Uridine) (EC 2.7.1.48), encoded by GCF_000410995_1_ASM41099v1_protein_faa_WP_003668449_1.

Subsystem: Pyrimidine metabolism